Oxidative Phosphorylation in an organism or community that the file does not name
Subsystem of SRR9220107.asm1 (Gibbons-Lab/2021_microbiome_course_data), a genome-scale metabolic model of an organism or community that the file does not name. It holds 60 reactions and 118 genes.
The model file names no subsystems; reactions are grouped by the subsystem or pathway that their identifiers have in BiGG, VMH, KEGG or MetaCyc, so a group may be only a fragment of its pathway.

1. ATP synthase (four protons for one ATP) (periplasm), EC 3.6.3.14
   ADP [cytosol] + 4 H+ [periplasm] + Phosphate [cytosol] ⇌ ATP [cytosol] + H2O [cytosol] + 3 H+ [cytosol]
   Genes: (k141_199_10 and k141_199_11 and k141_199_12 and k141_199_13 and k141_199_14 and k141_199_15 and k141_199_16 and k141_199_9) or (k141_199_10 and k141_199_11 and k141_199_12 and k141_199_13 and k141_199_14 and k141_199_15 and k141_199_16 and k141_199_8 and k141_199_9)

2. Calcium transport via ABC system, EC 3.6.3.8
   ATP [cytosol] + Calcium [extracellular space] + H2O [cytosol] → ADP [cytosol] + Calcium [cytosol] + H+ [cytosol] + Phosphate [cytosol]
   Genes: k141_205_9

3. CYO1b
   2 Ferrocytochrome c C42H53FeN8O6S2 + 0.5 O2 → 2 Ferricytochrome c C42H52FeN8O6S2 + H2O  (cytosol)
   Genes: k141_85_13 and k141_85_14

4. Cytochrome oxidase bd (ubiquinol-8: 2 protons)
   2 H+ [cytosol] + 0.5 O2 [cytosol] + Ubiquinol-8 [cytosol] → H2O [cytosol] + 2 H+ [extracellular space] + Ubiquinone-8 [cytosol]
   Genes: k141_32_10 or (k141_243_15 and k141_32_10) or (k141_200_148 and k141_32_10 and k141_85_12 and k141_85_13 and k141_85_14 and k141_85_15 and k141_85_16) or (k141_32_10 and k141_32_11 and k141_85_12 and k141_85_13 and k141_85_14 and k141_85_15 and k141_85_16)

5. Cytochrome oxidase bd (ubiquinol-8: 2 protons) (periplasm)
   2 H+ [cytosol] + 0.5 O2 [cytosol] + Ubiquinol-8 [cytosol] → H2O [cytosol] + 2 H+ [periplasm] + Ubiquinone-8 [cytosol]
   Genes: (k141_200_147 and k141_200_148) or (k141_32_10 and k141_32_11) or (k141_32_10 and k141_32_11 and k141_32_9)

6. Cytochrome oxidase bo3 (ubiquinol-8: 4 protons) (periplasm)
   4 H+ [cytosol] + 0.5 O2 [cytosol] + Ubiquinol-8 [cytosol] → H2O [cytosol] + 4 H+ [periplasm] + Ubiquinone-8 [cytosol]
   Genes: k141_85_12 and k141_85_13 and k141_85_14 and k141_85_15

7. Cytochrome c oxidase aa3  2 protons1 electron    periplasm
   2 Ferrocytochrome c C42H53FeN8O6S2 [cytosol] + 2 H+ [cytosol] + 0.5 O2 [cytosol] → 2 Ferricytochrome c C42H52FeN8O6S2 [cytosol] + H2O [cytosol] + 2 H+ [periplasm]
   Genes: k141_85_13 and k141_85_14

8. Formate dehydrogenase (quinone-8) (periplasm)
   Formate [periplasm] + 2 H+ [cytosol] + Ubiquinone-8 [cytosol] → CO2 [periplasm] + H+ [periplasm] + Ubiquinol-8 [cytosol]
   Genes: (k141_212_10 and k141_212_11) or (k141_130_4 and k141_130_5 and k141_130_6) or (k141_130_4 and k141_212_10 and k141_212_11) or (k141_212_10 and k141_212_11 and k141_212_9)

9. Formate dehydrogenase (quinone-8) (periplasm), EC 1.2.2.1
   Formate [periplasm] + 2 H+ [cytosol] + Ubiquinone-8 [cytosol] → CO2 [cytosol] + H+ [periplasm] + Ubiquinol-8 [cytosol]
   Genes: (k141_130_4 and k141_130_5 and k141_130_6) or (k141_212_10 and k141_212_11 and k141_212_9)

10. Glycerol-3-phosphate dehydrogenase (ubiquinone-8)
   Glycerol 3-phosphate + Ubiquinone-8 → Dihydroxyacetone phosphate + Ubiquinol-8  (cytosol)
   Genes: k141_152_83 or (k141_99_56 and k141_99_57) or (k141_99_55 and k141_99_56 and k141_99_57)

11. Glucose dehydrogenase (ubiquinone-8 as acceptor) (periplasm)
   D-Glucose [periplasm] + H2O [periplasm] + Ubiquinone-8 [cytosol] → D-Gluconate [periplasm] + H+ [periplasm] + Ubiquinol-8 [cytosol]
   Genes: k141_119_93 or k141_247_13

12. Hydrogenase (ubiquinone-8: 2 protons) (periplasm)
   Hydrogen [cytosol] + 2 H+ [cytosol] + Ubiquinone-8 [cytosol] → 2 H+ [periplasm] + Ubiquinol-8 [cytosol]
   Genes: (k141_115_12 and k141_115_9) or (k141_200_153 and k141_200_154) or (k141_200_152 and k141_200_153 and k141_200_154) or (k141_115_10 and k141_115_11 and k141_115_12 and k141_115_9) or (k141_118_30 and k141_54_59 and k141_54_60 and k141_54_62 and k141_54_63 and k141_54_64) or (k141_54_59 and k141_54_60 and k141_54_61 and k141_54_62 and k141_54_63 and k141_54_64)

13. D-lactate dehydrogenase
   D-Lactate + Ubiquinone-8 → Pyruvate + Ubiquinol-8  (cytosol)
   Genes: k141_170_6 or (k141_30_3 and k141_30_4 and k141_30_5)

14. Pyruvate oxidase
   H2O + Pyruvate + Ubiquinone-8 → Acetate + CO2 + Ubiquinol-8  (cytosol)
   Genes: k141_119_128

15. L-Lactate dehydrogenase (ubiquinone), EC 1.1.2.3
   L-Lactate + Ubiquinone-8 → Pyruvate + Ubiquinol-8  (cytosol)
   Genes: k141_259_58 or (k141_208_5 and k141_208_6 and k141_208_7)

16. NADH dehydrogenase (ubiquinone-8 & 3 protons) (periplasm), EC 1.6.5.3
   4 H+ [cytosol] + Nicotinamide adenine dinucleotide - reduced [cytosol] + Ubiquinone-8 [cytosol] → 3 H+ [periplasm] + Nicotinamide adenine dinucleotide [cytosol] + Ubiquinol-8 [cytosol]
   Genes: (k141_99_100 and k141_99_89 and k141_99_90 and k141_99_91 and k141_99_92 and k141_99_93 and k141_99_94 and k141_99_96 and k141_99_97 and k141_99_98 and k141_99_99) or (k141_99_100 and k141_99_88 and k141_99_89 and k141_99_90 and k141_99_91 and k141_99_92 and k141_99_93 and k141_99_94 and k141_99_95 and k141_99_96 and k141_99_97 and k141_99_98 and k141_99_99)

17. NADH dehydrogenase (ubiquinone-8 )
   H+ + Nicotinamide adenine dinucleotide - reduced + Ubiquinone-8 → Nicotinamide adenine dinucleotide + Ubiquinol-8  (cytosol)
   Genes: k141_199_34 or k141_200_130 or k141_200_35 or k141_267_65 or k141_99_88 or (k141_200_35 and k141_99_100 and k141_99_88 and k141_99_89 and k141_99_90 and k141_99_91 and k141_99_92 and k141_99_93 and k141_99_94 and k141_99_95 and k141_99_96 and k141_99_97 and k141_99_98 and k141_99_99) or (k141_5_69 and k141_99_100 and k141_99_88 and k141_99_89 and k141_99_90 and k141_99_91 and k141_99_92 and k141_99_93 and k141_99_94 and k141_99_95 and k141_99_96 and k141_99_97 and k141_99_98 and k141_99_99)

18. NADPH Quinone Reductase (Ubiquinone-8)
   H+ + Nicotinamide adenine dinucleotide phosphate - reduced + Ubiquinone-8 → Nicotinamide adenine dinucleotide phosphate + Ubiquinol-8  (cytosol)
   Genes: k141_39_54 or k141_61_22

19. NAD transhydrogenase, EC 1.6.1.1, 1.6.1.2, 1.6.1.3
   Nicotinamide adenine dinucleotide + Nicotinamide adenine dinucleotide phosphate - reduced → Nicotinamide adenine dinucleotide - reduced + Nicotinamide adenine dinucleotide phosphate  (cytosol)
   Genes: k141_114_9 or k141_5_69 or (k141_114_10 and k141_114_9)

20. Nitrate reductase (Ubiquinol-8)
   2 H+ [cytosol] + Nitrate [cytosol] + Ubiquinol-8 [cytosol] → H2O [cytosol] + 2 H+ [extracellular space] + Nitrite [cytosol] + Ubiquinone-8 [cytosol]
   Genes: k141_59_11 or (k141_110_6 and k141_110_7 and k141_110_9)

21. Nitrite Reductase (NADH), EC 1.7.1.15, 1.7.1.4
   5 H+ + 3 Nicotinamide adenine dinucleotide - reduced + Nitrite → 2 H2O + 3 Nicotinamide adenine dinucleotide + Ammonium  (cytosol)
   Genes: k141_152_28 or (k141_152_28 and k141_152_29)

22. Nitrate reductase (Ubiquinol-8) (periplasm)
   2 H+ [cytosol] + Nitrate [cytosol] + Ubiquinol-8 [cytosol] → H2O [cytosol] + 2 H+ [periplasm] + Nitrite [cytosol] + Ubiquinone-8 [cytosol]
   Genes: (k141_110_6 and k141_110_7 and k141_110_8 and k141_110_9) or (k141_59_10 and k141_59_11 and k141_59_8 and k141_59_9)

23. Polyphosphate kinase
   ATP + Phosphate → ADP + Diphosphate  (cytosol)
   Genes: k141_118_44

24. Polyphosphate kinase
   ATP + Diphosphate → ADP + Inorganic triphosphate  (cytosol)
   Genes: k141_118_44

25. Quinol monooxygenase (Ubiquinol-8)
   2 O2 + Ubiquinol-8 → 2 H+ + 2 Superoxide anion + Ubiquinone-8  (cytosol)
   Genes: k141_39_53

26. Succinate dehyrdogenase
   Flavin adenine dinucleotide reduced + Ubiquinone-8 → Flavin adenine dinucleotide oxidized + Ubiquinol-8  (cytosol)
   Genes: k141_48_3 or (k141_32_30 and k141_32_31 and k141_32_32 and k141_32_33)

27. Succinate dehydrogenase (irreversible)
   Ubiquinone-8 + Succinate → Fumarate + Ubiquinol-8  (cytosol)
   Genes: (k141_32_30 and k141_32_31) or (k141_32_30 and k141_32_31 and k141_32_33) or (k141_32_30 and k141_32_31 and k141_32_32 and k141_32_33)

28. Tetrathionate Dehydrogenase ubiquinone 8  periplasm
   Ubiquinol-8 [cytosol] + Tetrathionate [periplasm] → 2 H+ [periplasm] + Ubiquinone-8 [cytosol] + 2 Thiosulfate [periplasm]
   Genes: k141_38_132

29. Thiosulfate Dehydrogenase menaquinone 8  periplasm
   2 H+ [periplasm] + Menaquinol 8 [cytosol] + Thiosulfate [periplasm] → Hydrogen sulfide [periplasm] + 2 H+ [cytosol] + Menaquinone 8 [cytosol] + Sulfite [periplasm]
   Genes: k141_214_25 and k141_214_26 and k141_243_8

30. Formate Dehydrogenase (menaquinone-8) (periplasm)
   Formate [periplasm] + 2 H+ [cytosol] + Menaquinone 8 [cytosol] → CO2 [periplasm] + H+ [periplasm] + Menaquinol 8 [cytosol]
   Genes: (k141_212_10 and k141_212_11) or (k141_130_4 and k141_130_5 and k141_130_6) or (k141_130_4 and k141_212_10 and k141_212_11) or (k141_212_10 and k141_212_11 and k141_212_9)

31. Cytochrome oxidase bd (menaquinol-8: 2 protons) (periplasm)
   2 H+ [cytosol] + Menaquinol 8 [cytosol] + 0.5 O2 [cytosol] → H2O [cytosol] + 2 H+ [periplasm] + Menaquinone 8 [cytosol]
   Genes: (k141_200_147 and k141_200_148) or (k141_32_10 and k141_32_11) or (k141_243_15 and k141_243_16 and k141_32_10 and k141_32_11)

32. Formate Dehydrogenase (menaquinone-8) (periplasm), EC 1.2.2.1
   Formate [periplasm] + 2 H+ [cytosol] + Menaquinone 8 [cytosol] → CO2 [cytosol] + H+ [periplasm] + Menaquinol 8 [cytosol]
   Genes: (k141_130_4 and k141_130_5 and k141_130_6) or (k141_212_10 and k141_212_11 and k141_212_9)

33. Dimethyl sulfoxide reductase (Menaquinol 8) (periplasm)
   Dimethyl sulfoxide [periplasm] + Menaquinol 8 [cytosol] → Dimethyl sulfide [periplasm] + H2O [periplasm] + Menaquinone 8 [cytosol]
   Genes: k141_243_7 or k141_252_53 or (k141_243_7 and k141_243_8) or (k141_252_52 and k141_252_53) or (k141_243_6 and k141_243_7 and k141_243_8) or (k141_114_22 and k141_114_24 and k141_114_25 and k141_243_7)

34. Glycerol-3-phosphate dehydrogenase (menaquinone-8)
   Glycerol 3-phosphate + Menaquinone 8 → Dihydroxyacetone phosphate + Menaquinol 8  (cytosol)
   Genes: k141_152_83 or (k141_99_56 and k141_99_57) or (k141_99_55 and k141_99_56 and k141_99_57)

35. Nitrate reductase (Menaquinol-8)
   2 H+ [cytosol] + Menaquinol 8 [cytosol] + Nitrate [cytosol] → H2O [cytosol] + 2 H+ [extracellular space] + Menaquinone 8 [cytosol] + Nitrite [cytosol]
   Genes: k141_110_6 and k141_110_7 and k141_110_9 and k141_59_11

36. Hydrogenase (menaquinone8: 2 protons) (periplasm)
   Hydrogen [cytosol] + 2 H+ [cytosol] + Menaquinone 8 [cytosol] → 2 H+ [periplasm] + Menaquinol 8 [cytosol]
   Genes: (k141_115_12 and k141_115_9) or (k141_200_153 and k141_200_154) or (k141_200_152 and k141_200_153 and k141_200_154) or (k141_115_10 and k141_115_11 and k141_115_12 and k141_115_9)

37. Nitrate reductase (Menaquinol-8) (periplasm)
   2 H+ [cytosol] + Menaquinol 8 [cytosol] + Nitrate [cytosol] → H2O [cytosol] + 2 H+ [periplasm] + Menaquinone 8 [cytosol] + Nitrite [cytosol]
   Genes: (k141_59_10 and k141_59_11) or (k141_59_10 and k141_59_11 and k141_59_8) or (k141_110_6 and k141_110_7 and k141_110_8 and k141_110_9) or (k141_59_10 and k141_59_11 and k141_59_8 and k141_59_9)

38. L-Lactate dehydrogenase (menaquinone), EC 1.1.2.3
   L-Lactate + Menaquinone 8 → Menaquinol 8 + Pyruvate  (cytosol)
   Genes: k141_259_58 or (k141_208_5 and k141_208_6 and k141_208_7)

39. Quinol monooxygenase (menaquinol 8)
   Menaquinol 8 + 2 O2 → 2 H+ + Menaquinone 8 + 2 Superoxide anion  (cytosol)
   Genes: k141_39_53

40. NADH dehydrogenase (menaquinone-8 & 0 protons)
   H+ + Menaquinone 8 + Nicotinamide adenine dinucleotide - reduced → Menaquinol 8 + Nicotinamide adenine dinucleotide  (cytosol)
   Genes: k141_199_34 or k141_200_130 or k141_200_35 or k141_267_65 or (k141_54_59 and k141_99_88 and k141_99_89 and k141_99_90 and k141_99_91 and k141_99_92 and k141_99_95 and k141_99_96 and k141_99_98 and k141_99_99) or (k141_200_35 and k141_99_100 and k141_99_88 and k141_99_89 and k141_99_90 and k141_99_91 and k141_99_92 and k141_99_93 and k141_99_94 and k141_99_95 and k141_99_96 and k141_99_97 and k141_99_98 and k141_99_99) or (k141_5_69 and k141_99_100 and k141_99_88 and k141_99_89 and k141_99_90 and k141_99_91 and k141_99_92 and k141_99_93 and k141_99_94 and k141_99_95 and k141_99_96 and k141_99_97 and k141_99_98 and k141_99_99)

41. Tetrathionate Dehydrogenase menaquinone 8  periplasm
   Menaquinol 8 [cytosol] + Tetrathionate [periplasm] → 2 H+ [periplasm] + Menaquinone 8 [cytosol] + 2 Thiosulfate [periplasm]
   Genes: k141_38_132

42. NADH dehydrogenase (menaquinone-8 & 3 protons) (periplasm), EC 1.6.5.3
   4 H+ [cytosol] + Menaquinone 8 [cytosol] + Nicotinamide adenine dinucleotide - reduced [cytosol] → 3 H+ [periplasm] + Menaquinol 8 [cytosol] + Nicotinamide adenine dinucleotide [cytosol]
   Genes: (k141_99_100 and k141_99_89 and k141_99_90 and k141_99_91 and k141_99_92 and k141_99_93 and k141_99_94 and k141_99_96 and k141_99_97 and k141_99_98 and k141_99_99) or (k141_99_100 and k141_99_88 and k141_99_89 and k141_99_90 and k141_99_91 and k141_99_92 and k141_99_93 and k141_99_94 and k141_99_95 and k141_99_96 and k141_99_97 and k141_99_98 and k141_99_99)

43. Trimethylamine N-oxide reductase (menaquinol 8) (periplasm)
   H+ [periplasm] + Menaquinol 8 [cytosol] + Trimethylamine N-oxide [periplasm] → H2O [periplasm] + Menaquinone 8 [cytosol] + Trimethylamine [periplasm]
   Genes: k141_252_53 or (k141_200_137 and k141_200_138) or (k141_252_52 and k141_252_53)

44. NADPH Quinone Reductase (Menaquinone-8)
   H+ + Menaquinone 8 + Nicotinamide adenine dinucleotide phosphate - reduced → Menaquinol 8 + Nicotinamide adenine dinucleotide phosphate  (cytosol)
   Genes: k141_200_130 or k141_39_54 or (k141_118_9 and k141_99_95)

45. Thiosulfate Dehydrogenase Demethylmenaquinol 8  periplasm
   2-Demethylmenaquinol 8 [cytosol] + 2 H+ [periplasm] + Thiosulfate [periplasm] → 2-Demethylmenaquinone 8 [cytosol] + Hydrogen sulfide [periplasm] + 2 H+ [cytosol] + Sulfite [periplasm]
   Genes: k141_214_25 and k141_214_26 and k141_243_8

46. Glycerol-3-phosphate dehydrogenase (demethylmenaquinone-8), EC 1.1.99.5
   2-Demethylmenaquinone 8 + Glycerol 3-phosphate → 2-Demethylmenaquinol 8 + Dihydroxyacetone phosphate  (cytosol)
   Genes: (k141_99_56 and k141_99_57) or (k141_99_55 and k141_99_56 and k141_99_57)

47. Dimethyl sulfoxide reductase (Demethylmenaquinol 8) (periplasm)
   2-Demethylmenaquinol 8 [cytosol] + Dimethyl sulfoxide [periplasm] → 2-Demethylmenaquinone 8 [cytosol] + Dimethyl sulfide [periplasm] + H2O [periplasm]
   Genes: k141_243_7 or k141_252_53 or (k141_243_7 and k141_243_8) or (k141_252_52 and k141_252_53) or (k141_243_6 and k141_243_7 and k141_243_8)

48. Hydrogenase (Demethylmenaquinone-8: 2 protons) (periplasm), EC 1.18.99.1
   2-Demethylmenaquinone 8 [cytosol] + Hydrogen [cytosol] + 2 H+ [cytosol] → 2-Demethylmenaquinol 8 [cytosol] + 2 H+ [periplasm]
   Genes: (k141_115_12 and k141_115_9) or (k141_200_153 and k141_200_154) or (k141_200_152 and k141_200_153 and k141_200_154) or (k141_115_10 and k141_115_11 and k141_115_12 and k141_115_9)

49. Tetrathionate Dehydrogenase Demethylmenaquinol 8 periplasm
   2-Demethylmenaquinol 8 [cytosol] + Tetrathionate [periplasm] → 2-Demethylmenaquinone 8 [cytosol] + 2 H+ [periplasm] + 2 Thiosulfate [periplasm]
   Genes: k141_38_132

50. NADH dehydrogenase (demethylmenaquinone-8 & 3 protons) (periplasm), EC 1.6.5.3
   2-Demethylmenaquinone 8 [cytosol] + 4 H+ [cytosol] + Nicotinamide adenine dinucleotide - reduced [cytosol] → 2-Demethylmenaquinol 8 [cytosol] + 3 H+ [periplasm] + Nicotinamide adenine dinucleotide [cytosol]
   Genes: (k141_99_100 and k141_99_89 and k141_99_90 and k141_99_91 and k141_99_92 and k141_99_93 and k141_99_94 and k141_99_96 and k141_99_97 and k141_99_98 and k141_99_99) or (k141_99_100 and k141_99_88 and k141_99_89 and k141_99_90 and k141_99_91 and k141_99_92 and k141_99_93 and k141_99_94 and k141_99_95 and k141_99_96 and k141_99_97 and k141_99_98 and k141_99_99)

51. Trimethylamine N-oxide reductase (demethylmenaquinol 8) (periplasm)
   2-Demethylmenaquinol 8 [cytosol] + H+ [periplasm] + Trimethylamine N-oxide [periplasm] → 2-Demethylmenaquinone 8 [cytosol] + H2O [periplasm] + Trimethylamine [periplasm]
   Genes: k141_252_53 or (k141_200_137 and k141_200_138) or (k141_252_52 and k141_252_53)

52. NADH dehydrogenase (demethylmenaquinone-8 & 0 protons)
   2-Demethylmenaquinone 8 + H+ + Nicotinamide adenine dinucleotide - reduced → 2-Demethylmenaquinol 8 + Nicotinamide adenine dinucleotide  (cytosol)
   Genes: k141_199_34 or k141_200_130 or k141_200_35 or k141_267_65 or (k141_54_59 and k141_99_88 and k141_99_89 and k141_99_90 and k141_99_91 and k141_99_92 and k141_99_95 and k141_99_96 and k141_99_98 and k141_99_99) or (k141_200_35 and k141_99_100 and k141_99_88 and k141_99_89 and k141_99_90 and k141_99_91 and k141_99_92 and k141_99_93 and k141_99_94 and k141_99_95 and k141_99_96 and k141_99_97 and k141_99_98 and k141_99_99) or (k141_5_69 and k141_99_100 and k141_99_88 and k141_99_89 and k141_99_90 and k141_99_91 and k141_99_92 and k141_99_93 and k141_99_94 and k141_99_95 and k141_99_96 and k141_99_97 and k141_99_98 and k141_99_99)

53. NADPH Quinone Reductase (2-Demethylmenaquinone-8)
   2-Demethylmenaquinone 8 + H+ + Nicotinamide adenine dinucleotide phosphate - reduced → 2-Demethylmenaquinol 8 + Nicotinamide adenine dinucleotide phosphate  (cytosol)
   Genes: k141_39_54

54. Thiosulfate Dehydrogenase ubiquinone 8  periplasm
   2 H+ [periplasm] + Ubiquinol-8 [cytosol] + Thiosulfate [periplasm] → Hydrogen sulfide [periplasm] + 2 H+ [cytosol] + Ubiquinone-8 [cytosol] + Sulfite [periplasm]
   Genes: k141_214_25 and k141_214_26 and k141_243_8

55. NAD(P) transhydrogenase, EC 1.6.1.1
   2 H+ [extracellular space] + Nicotinamide adenine dinucleotide - reduced [cytosol] + Nicotinamide adenine dinucleotide phosphate [cytosol] → 2 H+ [cytosol] + Nicotinamide adenine dinucleotide [cytosol] + Nicotinamide adenine dinucleotide phosphate - reduced [cytosol]
   Genes: k141_5_69

56. NAD(P) transhydrogenase (periplasm), EC 1.6.1.1
   2 H+ [periplasm] + Nicotinamide adenine dinucleotide - reduced [cytosol] + Nicotinamide adenine dinucleotide phosphate [cytosol] → 2 H+ [cytosol] + Nicotinamide adenine dinucleotide [cytosol] + Nicotinamide adenine dinucleotide phosphate - reduced [cytosol]
   Genes: k141_5_69 or (k141_114_10 and k141_114_9)

57. Thioredoxin reductase (NADPH), EC 1.6.4.5, 1.8.1.9
   H+ + Nicotinamide adenine dinucleotide phosphate - reduced + Oxidized thioredoxin → Nicotinamide adenine dinucleotide phosphate + Reduced thioredoxin  (cytosol)
   Genes: k141_152_175 or k141_165_21 or k141_234_16 or k141_243_14 or k141_260_63 or k141_60_16 or (k141_152_175 and k141_60_16) or (k141_243_14 and k141_260_63) or (k141_243_14 and k141_60_16)

58. Trithionate Reductase
   Ubiquinol-8 [cytosol] + Trithionate [extracellular space] → 4 H+ [cytosol] + Ubiquinone-8 [cytosol] + Sulfite [extracellular space] + Thiosulfate [extracellular space]
   Genes: k141_38_132

59. Crotonobetainyl-CoA: carnitine CoA transferase, EC 2.8.3.21
   L-Carnitine + Crotonobetainyl-CoA ⇌ L-Carnitinyl-CoA + Crotonobetaine  (cytosol)
   Genes: k141_267_73

60. Carnityl-CoA dehydratse, EC 4.2.1.149
   L-Carnitinyl-CoA ⇌ Crotonobetainyl-CoA + H2O  (cytosol)
   Genes: k141_267_75